One subsystem of Path2Models BMID000000141851, a genome-scale metabolic model of Opitutus terrae (strain DSM 11246 / PB90-1): 4 reactions and 7 genes.
The model assigns no subsystems; reactions are grouped by the KEGG pathway of their KEGG reaction, so a group may be only a fragment of its pathway. Arrows are two-way because the pipeline did not curate directions.

1. 4-aminobutanal:NAD+ 1-oxidoreductase, EC 1.2.1.-, 1.2.1.19, 1.2.1.3
   H2O + 4-ammoniobutanal + NAD(+) <-> 2 H(+) + NADH(2-) + 4-aminobutanoate  (intracellular)
   Genes: Oter_1695

2. 3-aminopropanal:NAD+ oxidoreductase, EC 1.2.1.-, 1.2.1.19, 1.2.1.3, 1.2.1.5, 1.2.1.8
   H2O + 3-ammoniopropanal + NAD(+) <-> 2 H(+) + NADH(2-) + beta-alanine zwitterion  (intracellular)
   Genes: Oter_1695

3. (R)-Pantoate:beta-alanine ligase (AMP-forming), EC 6.3.2.1
   H(+) + diphosphate(3-) + AMP + (R)-pantothenate <-> beta-alanine zwitterion + ATP + (R)-pantoate  (intracellular)
   Genes: Oter_0781 or Oter_4619 or MetaCyc_GHBR_790_MONOMER or MetaCyc_GHBR_4689_MONOMER

4. S-adenosylmethioninamine:spermidine 3-aminopropyltransferase, EC 2.5.1.16, 2.5.1.22
   H(+) + 5'-S-methyl-5'-thioadenosine + spermine(4+) <-> spermidine(3+) + S-adenosylmethioninaminium  (intracellular)
   Genes: Oter_3030 or MetaCyc_GHBR_3088_MONOMER

Subsystem: beta-Alanine metabolism